Path2Models BMID000000141830: Vitamin B6 metabolism
Organism: Rickettsia japonica (strain ATCC VR-1363 / YH)
1 reaction and 1 gene.
The model assigns no subsystems; reactions are grouped by the KEGG pathway of their KEGG reaction, so a group may be only a fragment of its pathway. Arrows are two-way because the pipeline did not curate directions.

- pyruvate + pyridoxamine 5'-phosphate(1-) <=> D-alanine zwitterion + pyridoxal 5'-phosphate in the intracellular. Pyridoxamine-5'-phosphate:2-oxoglutarate aminotransferase (EC 2.6.1.54, 4.1.3.38), encoded by MetaCyc_GJUC_845_MONOMER.